# Cobalamin transport and metabolism - Rhizobium rhizogenes K599
KEGG pathway aro04980
Organism: Rhizobium rhizogenes K599 (Prokaryotes > Bacteria > Alphaproteobacteria > Rhizobium)
Derived from the reference map by orthology, which does not show that the pathway is active here.
Class: Organismal Systems > Digestive system

Interactions and regulation (reference wiring, genes placed by orthology):
* Key: -> activation, -| inhibition, => induced expression, =| repressed expression, --- binding, -+- dissociation, ..> indirect effect, -/- lost interaction, ... state change.
* B0909_20685 [MMAB] -> Cob(II)alamin (binding/association)
* Cobamide coenzyme -> B0909_20750 [MUT]

Genes:
* B0909_20685: cob(I)yrinic acid a,c-diamide adenosyltransferase [K00798; EC 2.5.1.17]
* B0909_20750: methylmalonyl-CoA mutase [K01847; EC 5.4.99.2]
* B0909_02325: methionine synthase [K00548; EC 2.1.1.13]
